Pathway: Degradation of aromatic compounds - Corynebacterium ulcerans 210931
KEGG pathway cuq01220
Organism: Corynebacterium ulcerans 210931 (Prokaryotes > Bacteria > Actinomycetota > Corynebacterium)
The steps and any description are KEGG's general ones. This genome's genes are matched to them by orthology.
Class: Pathway map

Microorganisms are known to be capable of degrading diverse chemical substances including man-made chemicals in the environment that are mostly aromatic compounds. This diagram illustrates combination patterns of reaction modules for biodegradation of aromatic compounds, consisting of three main types of ring dihydroxylation modules, followed by meta- or ortho-cleavage modules, together with an optional preprocessing module for converting methyl group to carboxyl group on the aromatic ring.

## Reactions
- 1-Hydroxymethylnaphthalene => 1-Naphthaldehyde. 1-Hydroxymethylnaphthalene + NAD+ <=> 1-Naphthaldehyde + NADH + H+ (R06917, EC 1.1.1.1). Catalysed by alcohol dehydrogenase, propanol-preferring: adhA (Cul210931_2043).
- (2-Naphthyl)methanol => 2-Naphthaldehyde. (2-Naphthyl)methanol + NAD+ <=> 2-Naphthaldehyde + NADH + H+ (R06927, EC 1.1.1.1). Catalysed by alcohol dehydrogenase, propanol-preferring: adhA.
